Butanoate metabolism in Pseudomonas aeruginosa PAO1
Subsystem of Pseudomonas_aeruginosa_PAO1_SEED_model (yw595/SEED), a genome-scale metabolic model of Pseudomonas aeruginosa PAO1. It holds 3 reactions and 3 genes.
The model file names no subsystems; reactions are grouped by the subsystem or pathway that their identifiers have in BiGG, VMH, KEGG or MetaCyc, so a group may be only a fragment of its pathway.

1. (R,R)-Butane-2,3-diol:NAD+ oxidoreductase, EC 1.1.1.4
   NAD + BDOH <=> NADH + H+ + ACTN  (cytosol)
   Genes: PA4153

2. Acetoacetate:CoA ligase (AMP-forming), EC 6.2.1.16
   ATP + CoA + H+ + Acetoacetate => PPi + AMP + Acetoacetyl-CoA  (cytosol)
   Genes: PA1997

3. (R)-Malate:NAD+ oxidoreductase (decarboxylating), EC 1.1.1.83
   NAD + D-Malate => NADH + CO2 + Pyruvate  (cytosol)
   Genes: leuB [PA3118]